KEGGMatrix (TheMEMOLab/SalmonMicrobialGenomeAtlas_SMGA): sophoraflavanone G biosynthesis
Organism: an organism or community that the file does not name
3 reactions.
The model file names no subsystems; reactions are grouped by the subsystem or pathway that their identifiers have in BiGG, VMH, KEGG or MetaCyc, so a group may be only a fragment of its pathway.

1. dimethylallyl-diphosphate:naringenin 8-dimethylallyltransferase (R08951)
   dmpp + Naringenin <=> Diphosphate + Flavaprenin  (cytosol)

2. sophoraflavanone-B,NADPH:oxygen oxidoreductase (2'-hydroxylating) (R08922)
   O2 + H+ + NADPH + Flavaprenin <=> H2O + NADP+ + Leachianone G  (cytosol)

3. dimethylallyl-diphosphate:leachianone-G 2''-dimethylallyltransferase (R08952)
   dmpp + Leachianone G <=> Diphosphate + Sophoraflavanone G  (cytosol)